Cardiolipin Biosynthesis CL(22:5(4Z,7Z,10Z,13Z,16Z)/22:5(7Z,10Z,13Z,16Z,19Z)/22:6(4Z,7Z,10Z,13Z,16Z,19Z)/16:1(9Z)) (SMP0072428, PW073444)

Organism: Mus musculus
Category: Metabolic

Steps
1. NADH + Dihydroxyacetone phosphate + Hydrogen Ion => NAD + Glycerol 3-phosphate; catalyst: Glycerol-3-phosphate dehydrogenase [NAD(+)], cytoplasmic (Gpd1)
2. Osbondoyl-CoA + Glycerol 3-phosphate => Coenzyme A + LPA(22:5(4Z,7Z,10Z,13Z,16Z)/0:0); catalyst: Glycerol-3-phosphate acyltransferase 1, mitochondrial (Gpam)
3. Clupanodonoyl-CoA + LPA(22:5(4Z,7Z,10Z,13Z,16Z)/0:0) => Coenzyme A + PA(22:5(4Z,7Z,10Z,13Z,16Z)/22:5(7Z,10Z,13Z,16Z,19Z)); catalyst: 1-acyl-sn-glycerol-3-phosphate acyltransferase epsilon (Agpat5)
4. Transport: PA(22:5(4Z,7Z,10Z,13Z,16Z)/22:5(7Z,10Z,13Z,16Z,19Z)) [Mitochondrial Outer Membrane] => PA(22:5(4Z,7Z,10Z,13Z,16Z)/22:5(7Z,10Z,13Z,16Z,19Z)) [Mitochondrial Inner Membrane]
5. Cytidine triphosphate + PA(22:5(4Z,7Z,10Z,13Z,16Z)/22:5(7Z,10Z,13Z,16Z,19Z)) => Pyrophosphate + CDP-DG(22:5(4Z,7Z,10Z,13Z,16Z)/22:5(7Z,10Z,13Z,16Z,19Z)); catalyst: Phosphatidate cytidylyltransferase 2 (Cds2); EC 2.7.7.41
6. CDP-DG(22:5(4Z,7Z,10Z,13Z,16Z)/22:5(7Z,10Z,13Z,16Z,19Z)) + Glycerol 3-phosphate => Cytidine monophosphate + PGP(22:5(4Z,7Z,10Z,13Z,16Z)/22:5(7Z,10Z,13Z,16Z,19Z)); catalyst: CDP-diacylglycerol--glycerol-3-phosphate 3-phosphatidyltransferase, mitochondrial (Pgs1); EC 2.7.8.5
7. Water + PGP(22:5(4Z,7Z,10Z,13Z,16Z)/22:5(7Z,10Z,13Z,16Z,19Z)) => Phosphate + PG(22:5(4Z,7Z,10Z,13Z,16Z)/22:5(7Z,10Z,13Z,16Z,19Z)); catalyst: Phosphatidylglycerophosphatase and protein-tyrosine phosphatase 1 (Ptpmt1)
8. PG(22:5(4Z,7Z,10Z,13Z,16Z)/22:5(7Z,10Z,13Z,16Z,19Z)) + CDP-DG(22:6(4Z,7Z,10Z,13Z,16Z,19Z)/16:1(9Z)) => Cytidine monophosphate + CL(22:5(4Z,7Z,10Z,13Z,16Z)/22:5(7Z,10Z,13Z,16Z,19Z)/22:6(4Z,7Z,10Z,13Z,16Z,19Z)/16:1(9Z)); catalyst: Cardiolipin synthase (CMP-forming) (Crls1)

Linked pathways
Glycolysis via Dihydroxyacetone phosphate

Proteins
Glycerol-3-phosphate acyltransferase 1, mitochondrial (Gpam, Q61586); Phosphatidylglycerophosphatase and protein-tyrosine phosphatase 1 (Ptpmt1, Q66GT5); CDP-diacylglycerol--glycerol-3-phosphate 3-phosphatidyltransferase, mitochondrial (Pgs1, Q8BHF7); Phosphatidate cytidylyltransferase 2 (Cds2, Q99L43); 1-acyl-sn-glycerol-3-phosphate acyltransferase epsilon (Agpat5, Q9D1E8); Cardiolipin synthase (CMP-forming) (Crls1, Q80ZM8); Glycerol-3-phosphate dehydrogenase [NAD(+)], cytoplasmic (Gpd1, P13707)

Metabolites
CDP-DG(22:5(4Z,7Z,10Z,13Z,16Z)/22:5(7Z,10Z,13Z,16Z,19Z)); CDP-DG(22:6(4Z,7Z,10Z,13Z,16Z,19Z)/16:1(9Z)); CL(22:5(4Z,7Z,10Z,13Z,16Z)/22:5(7Z,10Z,13Z,16Z,19Z)/22:6(4Z,7Z,10Z,13Z,16Z,19Z)/16:1(9Z)); Clupanodonoyl-CoA; Coenzyme A; Cytidine monophosphate; Cytidine triphosphate; Dihydroxyacetone phosphate; Glycerol 3-phosphate; Hydrogen Ion; LPA(22:5(4Z,7Z,10Z,13Z,16Z)/0:0); NAD; NADH; Osbondoyl-CoA; PA(22:5(4Z,7Z,10Z,13Z,16Z)/22:5(7Z,10Z,13Z,16Z,19Z)); PG(22:5(4Z,7Z,10Z,13Z,16Z)/22:5(7Z,10Z,13Z,16Z,19Z)); PGP(22:5(4Z,7Z,10Z,13Z,16Z)/22:5(7Z,10Z,13Z,16Z,19Z)); Phosphate; Pyrophosphate; Water

Summary
Cardiolipin (CL) is an important component of the inner mitochondrial membrane where it constitutes about 20% of the total lipid composition. It is essential for the optimal function of numerous enzymes that are involved in mitochondrial energy metabolism (Wikipedia). Cardiolipin biosynthesis occurs mainly in the mitochondria, but there also exists an alternative synthesis route for CDP-diacylglycerol that takes place in the endoplasmic reticulum. This second route may supplement this pathway. All membrane-localized enzymes are coloured dark green in the image. First, dihydroxyacetone phosphate (or glycerone phosphate) from glycolysis is used by the cytosolic enzyme glycerol-3-phosphate dehydrogenase [NAD(+)] to synthesize sn-glycerol 3-phosphate. Second, the mitochondrial outer membrane enzyme glycerol-3-phosphate acyltransferase esterifies an acyl-group to the sn-1 position of sn-glycerol 3-phosphate to form 1-acyl-sn-glycerol 3-phosphate (lysophosphatidic acid or LPA). Third, the enzyme 1-acyl-sn-glycerol-3-phosphate acyltransferase converts LPA into phosphatidic acid (PA or 1,2-diacyl-sn-glycerol 3-phosphate) by esterifying an acyl-group to the sn-2 position of the glycerol backbone. PA is then transferred to the inner mitochondrial membrane to continue cardiolipin synthesis. Fourth, magnesium-dependent phosphatidate cytidylyltransferase catalyzes the conversion of PA into CDP-diacylglycerol. Fifth, CDP-diacylglycerol--glycerol-3-phosphate 3-phosphatidyltransferase synthesizes phosphatidylglycerophosphate (PGP). Sixth, phosphatidylglycerophosphatase and protein-tyrosine phosphatase dephosphorylates PGP to form phosphatidylglycerol (PG). Last, cardiolipin synthase catalyzes the synthesis of cardiolipin by transferring a phosphatidyl group from a second CDP-diacylglycerol to PG. It requires a divalent metal cation cofactor.